Pyruvate metabolism in an organism or community that the file does not name
Subsystem of Geobacillus thermoglucosidasius genome-scale model (biosustain/p-thermo), a genome-scale metabolic model of an organism or community that the file does not name. It holds 30 reactions and 60 genes.

reaction | equation | compartment | EC | gene rule | PMID
4: R00014 | Thiamin pyrophosphate + Pyruvic acid <-> CO2 + 2-Hydroxyethyl-ThPP | cytosol | 1.2.4.1, 2.2.1.6, 4.1.1.1 | Gthg00562 or Gthg04521 or Gthg03664 or Gthg02903 or Gthg02225 or Gthg03663 or Gthg02226 or Gthg02904 or Gthg00561 | -
793: R03270 | 2-Hydroxyethyl-ThPP + Lipoamide-E <-> S-Acetyldihydrolipoamide-E + Thiamin pyrophosphate | cytosol | 1.2.4.1 | Gthg00562 or Gthg03664 or Gthg03663 or Gthg02225 or Gthg02226 or Gthg00561 | -
657: R02569 | S-Acetyldihydrolipoamide-E + CoA-SH <-> Acetyl-CoA + Enzyme N6-(dihydrolipoyl)lysine | cytosol | 2.3.1.12 | Gthg01226 or Gthg02224 or Gthg00563 or Gthg03665 | -
1630: R07618 | Nadide + Enzyme N6-(dihydrolipoyl)lysine <-> Lipoamide-E + Reduced nicotinamide adenine dinucleotide + H+ | cytosol | 1.8.1.4 | Gthg02223 or Gthg00564 or Gthg02579 | -
48: R00214 | CO2 + Reduced nicotinamide adenine dinucleotide + Pyruvic acid + H+ <-> Malic acid + Nadide | cytosol | 1.1.1.38, 1.1.1.39 | Gthg02050 or Gthg01095 | -
98: R00342 | Malic acid + Nadide <-> Reduced nicotinamide adenine dinucleotide + keto-Oxaloacetate + H+ | cytosol | 1.1.1.37, 1.1.1.299 | Gthg02992 | -
50: R00217 | keto-Oxaloacetate <-> CO2 + Pyruvic acid | cytosol | 1.1.1.38, 1.1.1.40, 4.1.1.3 | Gthg02050 or Gthg01095 | -
47: R00212 | Formic acid + Acetyl-CoA <-> CoA-SH + Pyruvic acid | cytosol | 2.3.1.54 | Gthg04020 or Gthg04019 | -
53: R00228 | Acetaldehyde + CoA-SH + Nadide <-> Reduced nicotinamide adenine dinucleotide + Acetyl-CoA + H+ | cytosol | 1.2.1.10 | Gthg04765 or Gthg04017 or Gthg01719 or Gthg00116 or Gthg02110 | -
54: R00230 | Acetyl-CoA + Orthophosphoric acid <-> Acetyl phosphate + CoA-SH | cytosol | 2.3.1.8 | Gthg04063 | -
56: R00236 | Acetyl adenylate + CoA-SH <-> Adenosine 5’-monophosphate + Acetyl-CoA | cytosol | 6.2.1.1 | Gthg03034 or Gthg03018 or Gthg01248 or Gthg03045 | -
57: R00238 | 2 Acetyl-CoA <-> Acetoacetyl coenzyme A + CoA-SH | cytosol | 2.3.1.9 | Gthg01252 or Gthg04086 | -
146: R00472 | CoA-SH + Malic acid <-> Glyoxalate + Acetyl-CoA + H2O | cytosol | 2.3.3.9 | Gthg02051 | -
227: R00742 | HCO3- + tRNA(Glu) + Acetyl-CoA <-> ADP + Orthophosphoric acid + Malonyl-CoA | cytosol | 6.4.1.2 | Gthg02611 or Gthg03000 or Gthg03001 | -
90: R00317 | Acetyl phosphate + H2O <-> Orthophosphoric acid + Ethanoic acid | cytosol | 3.6.1.7 | Gthg04562 | -
88: R00315 | Ethanoic acid + tRNA(Glu) <-> Acetyl phosphate + ADP | cytosol | 2.7.2.1, 2.7.2.15 | Gthg03024 | -
89: R00316 | tRNA(Glu) + Ethanoic acid <-> Acetyl adenylate + Diphosphoric acid | cytosol | 6.2.1.1 | Gthg03034 or Gthg03018 or Gthg03045 or Gthg01248 | -
218: R00710 | H2O + Nadide + Acetaldehyde <-> Reduced nicotinamide adenine dinucleotide + Ethanoic acid + H+ | cytosol | 1.2.1.3, 1.2.1.5 | Gthg02238 or Gthg00424 or Gthg03623 or Gthg02250 or Gthg03217 or Gthg04522 or Gthg02106 | -
1011: R10343 | Succinyl coenzyme A + Ethanoic acid <-> Acetyl-CoA + Butanedionic acid | cytosol | 2.8.3.18 | Gthg00000 | -
377: R01213 | 3-Methyl-2-oxobutyric acid + Acetyl-CoA + H2O <-> (2S)-2-Hydroxy-2-isopropylsuccinic acid + CoA-SH | cytosol | 2.3.3.13 | Gthg02901 | -
121: R02164 | quinone + Butanedionic acid <-> Fumarate + hydroquinone | cytosol | 1.3.5.1, 1.3.5.4 | Gthg02918 or Gthg02917 or Gthg02916 | -
342: R01082 | Fumarate + H2O <-> Malic acid | cytosol | 4.2.1.2 | Gthg04583 | -
392: R01257 | FAD + Malic acid <-> FADH2 + keto-Oxaloacetate | cytosol | 1.1.5.4 | Gthg04504 | -
97: R00341 | keto-Oxaloacetate + tRNA(Glu) -> CO2 + ADP + Phosphoenolpyruvic acid | cytosol | 4.1.1.49 | Gthg03098 | -
45: R00200 | ADP + Phosphoenolpyruvic acid -> tRNA(Glu) + Pyruvic acid | cytosol | 2.7.1.40 | Gthg02998 | -
99: R00344 | Pyruvic acid + tRNA(Glu) + HCO3- <-> ADP + Orthophosphoric acid + keto-Oxaloacetate | cytosol | 6.4.1.1 | Gthg00592 | -
213: R00703 | Reduced nicotinamide adenine dinucleotide + Pyruvic acid + H+ <-> Nadide + (S)-Lactate | cytosol | 1.1.1.27 | Gthg04669 or Gthg04668 | -
612: R02320 | Pyruvic acid <-> Phosphoenolpyruvic acid | cytosol | 2.7.1.40 | Gthg02998 | -
487: R01736 | D-Lactic acid + GSH <-> (R)-S-Lactoylglutathione + H2O | cytosol | 3.1.2.6 | Gthg02661 | -
647: R02530 | (R)-S-Lactoylglutathione <-> 2-Ketopropionaldehyde + GSH | cytosol | 4.4.1.5 | Gthg00943 | -

Genes: Gthg00562, Gthg04521, Gthg03664, Gthg02903, Gthg02225, Gthg03663, Gthg02226, Gthg02904, Gthg00561, Gthg02998, Gthg04020, Gthg04019, Gthg02050, Gthg01095, Gthg04765, Gthg04017, Gthg01719, Gthg00116, Gthg02110, Gthg04063, Gthg03034, Gthg03018, Gthg01248, Gthg03045, Gthg01252, Gthg04086, Gthg03024, Gthg04562, Gthg03098, Gthg02992, Gthg00592, Gthg02918, Gthg02917, Gthg02916, Gthg02051, Gthg04669, Gthg04668, Gthg02238, Gthg00424, Gthg03623, Gthg02250, Gthg03217, Gthg04522, Gthg02106, Gthg02611, Gthg03000, Gthg03001, Gthg04583, Gthg02901, Gthg04504, Gthg02661, Gthg00943, Gthg01226, Gthg02224, Gthg00563, Gthg03665, Gthg00000, Gthg02223, Gthg00564, Gthg02579